A KEGG organism pathway
Organism: Vreelandella venusta Y2 (Prokaryotes > Bacteria > other Gammaproteobacteria > Vreelandella)
Genes are placed on KEGG's reference pathway by orthology. The organism may not use every step.
Only part of this genome's gene assignments is listed here.

## Reactions
  5-Aminopentanoate <=> 5-Oxopentanoate. 5-Aminopentanoate + 2-Oxoglutarate <=> 5-Oxopentanoate + L-Glutamate (R02274, EC 2.6.1.48). Catalysed by 4-aminobutyrate aminotransferase / (S)-3-amino-2-methylpropionate transaminase / 5-aminovalerate transaminase: gabT (CLM76_07720), gabT (CLM76_09790).
  5-Oxopentanoate <=> Glutarate. 5-Oxopentanoate + NAD+ + H2O <=> Glutarate + NADH + H+ (R02401, EC 1.2.1.20). Catalysed by succinate-semialdehyde dehydrogenase / glutarate-semialdehyde dehydrogenase: CLM76_01130, gabD (CLM76_07715), gabD (CLM76_15915).
  (S)-2-Hydroxyglutarate => 2-Oxoglutarate. (S)-2-Hydroxyglutarate + Quinone <=> 2-Oxoglutarate + Hydroquinone (R12217, EC 1.1.5.13). Catalysed by (S)-2-hydroxyglutarate dehydrogenase: CLM76_09820.
  Glutaryl-CoA => Crotonoyl-CoA. Glutaryl-CoA + Electron-transferring flavoprotein <=> Crotonoyl-CoA + Reduced electron-transferring flavoprotein + CO2 (R02488, EC 1.3.8.6). Catalysed by glutaryl-CoA dehydrogenase: CLM76_09810.
  Crotonoyl-CoA => (S)-3-Hydroxybutanoyl-CoA. (S)-3-Hydroxybutanoyl-CoA <=> Crotonoyl-CoA + H2O (R03026, EC 4.2.1.17). Catalysed by 3-hydroxyacyl-CoA dehydrogenase / enoyl-CoA hydratase / 3-hydroxybutyryl-CoA epimerase / enoyl-CoA isomerase: CLM76_13115.
  (S)-3-Hydroxybutanoyl-CoA <=> Acetoacetyl-CoA. (S)-3-Hydroxybutanoyl-CoA + NAD+ <=> Acetoacetyl-CoA + NADH + H+ (R01975, EC 1.1.1.35). Catalysed by 3-hydroxyacyl-CoA dehydrogenase / enoyl-CoA hydratase / 3-hydroxybutyryl-CoA epimerase / enoyl-CoA isomerase: CLM76_13115.
  Acetoacetyl-CoA => Acetyl-CoA. 2 Acetyl-CoA <=> CoA + Acetoacetyl-CoA (R00238, EC 2.3.1.9). Catalysed by acetyl-CoA C-acetyltransferase: CLM76_03600, CLM76_12975, CLM76_13075.
  L-Lysine <=> D-Lysine (R00460, EC 5.1.1.10). Catalysed by amino-acid racemase: CLM76_09705.
  2-Oxoadipate => (R)-2-Hydroxyglutarate. 2-Oxoadipate + Oxygen <=> (R)-2-Hydroxyglutarate + CO2 (R13011, EC 1.13.11.93). Catalysed by 2-oxoadipate dioxygenase/decarboxylase: CLM76_07135.
  [Dihydrolipoyllysine-residue succinyltransferase] S-glutaryldihydrolipoyllysine => Glutaryl-CoA. Glutaryl-CoA + Enzyme N6-(dihydrolipoyl)lysine <=> CoA + [Dihydrolipoyllysine-residue succinyltransferase] S-glutaryldihydrolipoyllysine (R02571, EC 2.3.1.61). Catalysed by 2-oxoglutarate dehydrogenase E2 component (dihydrolipoamide succinyltransferase): CLM76_11630.
  Enzyme N6-(dihydrolipoyl)lysine => Enzyme N6-(lipoyl)lysine. Enzyme N6-(dihydrolipoyl)lysine + NAD+ <=> Enzyme N6-(lipoyl)lysine + NADH + H+ (R07618, EC 1.8.1.4). Catalysed by dihydrolipoyl dehydrogenase: lpdA (CLM76_11635).
  (S)-5-Amino-3-oxohexanoic acid => Acetoacetate + L-3-Aminobutyryl-CoA. (S)-5-Amino-3-oxohexanoic acid + Acetyl-CoA <=> L-3-Aminobutyryl-CoA + Acetoacetate (R10564, EC 2.3.1.247). Catalysed by 3-keto-5-aminohexanoate cleavage enzyme: CLM76_06985.
  4-Trimethylammoniobutanal => 4-Trimethylammoniobutanoate. 4-Trimethylammoniobutanal + NAD+ + H2O <=> 4-Trimethylammoniobutanoate + NADH + H+ (R03283, EC 1.2.1.3). Catalysed by aldehyde dehydrogenase (NAD+): CLM76_07590.

The pathway described above: Lysine degradation - Vreelandella venusta Y2
KEGG pathway hhh00310
Class: Metabolism > Amino acid metabolism
